Pentose phosphate pathway in Levilactobacillus brevis
Subsystem of Lactobacillus brevis strain SRCM101106 (Tjmoutinho/Lactobacillus), a genome-scale metabolic model of Levilactobacillus brevis. It holds 16 reactions and 22 genes.
The model file names no subsystems; reactions are grouped by the subsystem or pathway that their identifiers have in BiGG, VMH, KEGG or MetaCyc, so a group may be only a fragment of its pathway.

reaction | equation | compartment | EC | gene rule | PMID
ATP:D-ribose 5-phosphotransferase | ATP + D-Ribose <=> ADP + H+ + ribose-5-phosphate | cytosol | 2.7.1.15 | 1580_._127_._peg_._1456 or 1580_._127_._peg_._85 | -
ATP:D-ribose-5-phosphate diphosphotransferase | ATP + ribose-5-phosphate <=> AMP + H+ + PRPP | cytosol | 2.7.6.1 | 1580_._127_._peg_._1465 or 1580_._127_._peg_._411 | -
Sedoheptulose-7-phosphate:D-glyceraldehyde-3-phosphate glycolaldehyde transferase | Glyceraldehyde3-phosphate + Sedoheptulose7-phosphate <=> ribose-5-phosphate + D-Xylulose5-phosphate | cytosol | 2.2.1.1 | 1580_._127_._peg_._1455 | -
D-Ribose 1,5-phosphomutase | Ribose 1-phosphate <=> ribose-5-phosphate | cytosol | 5.4.2.2, 5.4.2.7 | (1580_._127_._peg_._1614 or 1580_._127_._peg_._2107) or (1580_._127_._peg_._1556 or 1580_._127_._peg_._1958) | -
D-Ribulose-5-phosphate 3-epimerase | D-Ribulose5-phosphate <=> D-Xylulose5-phosphate | cytosol | 5.1.3.1 | 1580_._127_._peg_._1097 | -
D-Xylulose 5-phosphate D-glyceraldehyde-3-phosphate-lyase (adding phosphate; acetyl-phosphate-forming) | Phosphate + D-Xylulose5-phosphate => H2O + Glyceraldehyde3-phosphate + Acetylphosphate | cytosol | 4.1.2.22, 4.1.2.9 | 1580_._127_._peg_._415 | -
2-dehydro-3-deoxy-D-gluconate-6-phosphate D-glyceraldehyde-3-phosphate-lyase | 2-Keto-3-deoxy-6-phosphogluconate <=> Pyruvate + Glyceraldehyde3-phosphate | cytosol | 4.1.2.-, 4.1.2.14 | 1580_._127_._peg_._257 and 1580_._127_._peg_._257 | -
sedoheptulose-7-phosphate:D-glyceraldehyde-3-phosphate glyceronetransferase | Glyceraldehyde3-phosphate + Sedoheptulose7-phosphate <=> D-fructose-6-phosphate + D-Erythrose4-phosphate | cytosol | 2.2.1.2 | 1580_._127_._peg_._1305 | -
2-deoxy-D-ribose-5-phosphate acetaldehyde-lyase (D-glyceraldehyde-3-phosphate-forming) | deoxyribose-5-phosphate <=> Acetaldehyde + Glyceraldehyde3-phosphate | cytosol | 4.1.2.4 | 1580_._127_._peg_._1615 | -
ATP:2-dehydro-3-deoxy-D-gluconate 6-phosphotransferase | ATP + 2-keto-3-deoxygluconate <=> ADP + H+ + 2-Keto-3-deoxy-6-phosphogluconate | cytosol | 2.7.1.178, 2.7.1.45 | 1580_._127_._peg_._1967 or 1580_._127_._peg_._2131 | -
2-Deoxy-D-ribose 1-phosphate 1,5-phosphomutase | deoxyribose-1-phosphate <=> deoxyribose-5-phosphate | cytosol | 5.4.2.7 | 1580_._127_._peg_._1614 or 1580_._127_._peg_._2107 | -
Deoxyribokinase | ADP + H+ + deoxyribose-5-phosphate <=> ATP + Thyminose | cytosol | 2.7.1.15 | 1580_._127_._peg_._1456 or 1580_._127_._peg_._85 | -
ATP:D-Gluconate 6-phosphotransferase | ATP + GLCN <=> ADP + H+ + 6-Phospho-D-gluconate | cytosol | 2.7.1.12 | (1580_._127_._peg_._1605 or 1580_._127_._peg_._2305) or (1580_._127_._peg_._1605 or 1580_._127_._peg_._2305) | -
6-Phospho-D-gluconate:NADP+ 2-oxidoreductase (decarboxylating) | NADP + 6-Phospho-D-gluconate => NADPH + CO2 + D-Ribulose5-phosphate | cytosol | 1.1.1.351, 1.1.1.44 | 1580_._127_._peg_._2304 or 1580_._127_._peg_._2359 | -
beta-D-Glucose-6-phosphate:NADP+ 1-oxoreductase | NADP + beta-D-Glucose 6-phosphate <=> NADPH + H+ + 6-phospho-D-glucono-1-5-lactone | cytosol | 1.1.1.49 | 1580_._127_._peg_._2355 | -
6-Phospho-D-glucono-1,5-lactone lactonohydrolase | H2O + 6-phospho-D-glucono-1-5-lactone => H+ + 6-Phospho-D-gluconate | cytosol | 3.1.1.31 | 1580_._127_._peg_._1916 | -

Genes: 1580_._127_._peg_._257, 1580_._127_._peg_._1456, 1580_._127_._peg_._85, 1580_._127_._peg_._1967, 1580_._127_._peg_._2131, 1580_._127_._peg_._1097, 1580_._127_._peg_._1916, 1580_._127_._peg_._1305, 1580_._127_._peg_._1614, 1580_._127_._peg_._2107, 1580_._127_._peg_._1615, 1580_._127_._peg_._1465, 1580_._127_._peg_._411, 1580_._127_._peg_._2304, 1580_._127_._peg_._2359, 1580_._127_._peg_._415, 1580_._127_._peg_._1455, 1580_._127_._peg_._1605, 1580_._127_._peg_._2305, 1580_._127_._peg_._2355, 1580_._127_._peg_._1556, 1580_._127_._peg_._1958